AGORA2 Streptococcus agalactiae FSL S3 337: Fatty acid oxidation
Organism: Streptococcus agalactiae FSL S3 337
11 reactions and 11 genes.

1. acetyl-CoA C-acyltransferase (butanoyl-CoA) (r) (ACACT2r), EC 2.3.1.16
   Acetyl-CoA + Butanoyl-CoA <-> 3-Oxohexanoyl-CoA + Coenzyme A  (cytosol)
   Genes: SAG0037_RS112965 or (SAG0037_RS112965 or WP_000796104.1)

2. acetyl-CoA C-acyltransferase (hexanoyl-CoA) (r) (ACACT3r), EC 2.3.1.16
   Acetyl-CoA + Hexanoyl-CoA (n-C6:0CoA) <-> 3-Oxooctanoyl-CoA + Coenzyme A  (cytosol)
   Genes: SAG0037_RS112965

3. acetyl-CoA C-acyltransferase (octanoyl-CoA) (r) (ACACT4r), EC 2.3.1.16
   Acetyl-CoA + Octanoyl-CoA (n-C8:0CoA) <-> 3-Oxodecanoyl-CoA + Coenzyme A  (cytosol)
   Genes: SAG0037_RS112965

4. acetyl-CoA C-acyltransferase (decanoyl-CoA) (r) (ACACT5r), EC 2.3.1.16
   Acetyl-CoA + Decanoyl-CoA (n-C10:0CoA) <-> 3-Oxododecanoyl-CoA + Coenzyme A  (cytosol)
   Genes: SAG0037_RS112965

5. acetyl-CoA C-acyltransferase (dodecanoyl-CoA) (r) (ACACT6r), EC 2.3.1.16
   Acetyl-CoA + Dodecanoyl-CoA (n-C12:0CoA) <-> 3-Oxotetradecanoyl-CoA + Coenzyme A  (cytosol)
   Genes: SAG0037_RS112965

6. acetyl-CoA C-acyltransferase (tetradecanoyl-CoA) (r) (ACACT7r), EC 2.3.1.16
   Acetyl-CoA + Tetradecanoyl-CoA (n-C14:0CoA) <-> 3-oxopalmitoyl-CoA(4-) + Coenzyme A  (cytosol)
   Genes: SAG0037_RS112965

7. Acetyl Coenzyme A Acp Transacylase (ACOATA), EC 2.3.1.38
   acyl carrier protein + Acetyl-CoA <-> Acetyl-ACP + Coenzyme A  (cytosol)
   Genes: (SAG0037_RS111380 or SAG0037_RS113770) and SAG0037_RS111405

8. (3S)-3-Hydroxyacyl-CoA:NAD+ oxidoreductase (HACLCOAOR)
   (S)-3-Hydroxyacyl-CoA + Nicotinamide adenine dinucleotide <-> 3-Oxoacyl-CoA + proton + Nicotinamide adenine dinucleotide - reduced  (cytosol)
   Genes: SAG0037_RS112395

9. (S)-3-Hydroxybutanoyl-CoA:NADP+ oxidoreductase (HBCOAOR)
   3-Hydroxybutanoyl-CoA + Nicotinamide adenine dinucleotide phosphate <-> Acetoacetyl-CoA + 2 proton + Nicotinamide adenine dinucleotide phosphate - reduced  (cytosol)
   Genes: SAG0037_RS112395 or WP_000153115.1

10. Malonyl Coenzyme A-Acp Transacylase (MCOATA), EC 2.3.1.85
   acyl carrier protein + Malonyl-CoA <-> Coenzyme A + Malonyl-[acyl-carrier protein]  (cytosol)
   Genes: SAG0037_RS111390 or WP_001045399.1

11. Palmitoyl-CoA:retinol O-acyltransferase (PCOAAT)
   O2 + Palmitoyl-CoA (n-C16:0CoA) + All-trans-Retinol -> Retinyl Palmitate + Coenzyme A + Water  (cytosol)
   Genes: SAG0037_RS119720 or WP_032457461.1

Genes: SAG0037_RS112965, WP_000796104.1, SAG0037_RS111380, SAG0037_RS113770, SAG0037_RS111405, SAG0037_RS112395, WP_000153115.1, SAG0037_RS111390, WP_001045399.1, SAG0037_RS119720, WP_032457461.1